# Streptomycin biosynthesis - Shewanella putrefaciens 200
KEGG pathway shp00521
Organism: Shewanella putrefaciens 200 (Prokaryotes > Bacteria > other Gammaproteobacteria > Shewanella)
Genes are placed on KEGG's reference pathway by orthology. The organism may not use every step.
Class: Metabolism > Biosynthesis of other secondary metabolites

dTDP-L-Rha biosynthesis, Glc-1P => dTDP-L-Rha (module M00793, complete in this genome):
Step 1: D-Glucose 1-phosphate => dTDP-glucose. dTTP + D-Glucose 1-phosphate <=> Diphosphate + dTDP-glucose (R02328, EC 2.7.7.24). Catalysed by glucose-1-phosphate thymidylyltransferase: Sput200_2704, Sput200_0058.
Step 2: dTDP-glucose => dTDP-4-oxo-6-deoxy-D-glucose. dTDP-glucose <=> dTDP-4-oxo-6-deoxy-D-glucose + H2O (R06513, EC 4.2.1.46). Catalysed by dTDP-glucose 4,6-dehydratase: Sput200_2705, Sput200_0057, Sput200_2575, Sput200_2647.
Step 3: dTDP-4-oxo-6-deoxy-D-glucose <=> dTDP-4-dehydro-beta-L-rhamnose (R06514, EC 5.1.3.13). Catalysed by dTDP-4-dehydrorhamnose 3,5-epimerase: Sput200_2702, Sput200_0065, Sput200_2556.
Step 4: dTDP-4-dehydro-beta-L-rhamnose => dTDP-L-rhamnose. dTDP-L-rhamnose + NADP+ <=> dTDP-4-dehydro-beta-L-rhamnose + NADPH + H+ (R02777, EC 1.1.1.133). Catalysed by dTDP-4-dehydrorhamnose reductase: Sput200_2703, Sput200_0064.

Further reactions:
- D-Glucose 1-phosphate <=> D-Glucose 6-phosphate (R08639, EC 5.4.2.2). Catalysed by phosphoglucomutase: Sput200_2109.
- 1D-myo-Inositol 3-phosphate => myo-Inositol. 1D-myo-Inositol 3-phosphate + H2O <=> myo-Inositol + Orthophosphate (R01187, EC 3.1.3.25). Catalysed by myo-inositol-1(or 4)-monophosphatase: Sput200_1855.

Modules complete in this genome:
- dTDP-L-Rha biosynthesis, Glc-1P => dTDP-L-Rha (M00793)
